Hexose sugar metabolism in an organism or community that the file does not name
Subsystem of iWV1213 (ModelSEED/ModelSEEDDatabase), a genome-scale metabolic model of an organism or community that the file does not name. It holds 20 reactions and 39 genes.

- NADPH + D-xylose ⇌ NADP(+) + xylitol in the cytoplasm. r130 (EC 1.1.1.21), encoded by MC115261 or MC150877.
- ATP + D-fructose → ADP + D-fructose 6-phosphate in the periplasm. r132 (EC 2.7.1.1), encoded by MC153099.
- L-fuculose 1-phosphate → glycerone phosphate + (R)-lactaldehyde in the cytoplasm. r135 (EC 4.1.2.17), encoded by MC151812.
- L-fuculose 1-phosphate → glycerone phosphate + (R)-lactaldehyde in the mitochondrion. r136 (EC 4.1.2.17), encoded by MC151812.
- D-mannose 1-phosphate ⇌ D-mannose 6-phosphate in the cytoplasm. r137 (EC 5.4.2.8), encoded by MC154675 or MC176147 or MC154976 or MC31540.
- D-mannose 6-phosphate ⇌ D-fructose 6-phosphate in the cytoplasm. r129 (EC 5.3.1.8), encoded by MC156915.
- ATP + D-fructose 6-phosphate → ADP + D-fructose 2,6-bisphosphate in the cytoplasm. r133 (EC 2.7.1.105), encoded by MC152631 or MC157186 or MC33893 or MC143000 or MC110487 or MC136346 or MC49912 or MC157186 or MC33893 or MC143000 or MC110487 or MC136346 or MC49912.
- H2O + D-fructose 2,6-bisphosphate → D-fructose 6-phosphate + phosphate in the cytoplasm. r134 (EC 3.1.3.46), encoded by MC152631 or MC157186 or MC33893 or MC143000 or MC110487 or MC136346 or MC49912 or MC157186 or MC33893 or MC143000 or MC110487 or MC136346 or MC49912.
- D-mannose 1-phosphate ⇌ D-mannose 6-phosphate in the mitochondrion. r138 (EC 5.4.2.8), encoded by MC155478.
- GTP + D-mannose 1-phosphate → diphosphate + GDP-mannose in the cytoplasm. r139 (EC 2.7.7.13), encoded by MC175614 or MC155835 or MC156918 or MC171756.
- GDP-mannose → H2O + GDP-4-dehydro-6-deoxy-D-mannose in the cytoplasm. r141 (EC 4.2.1.47), encoded by MC141270 or MC34756.
- NADPH + GDP-4-dehydro-6-deoxy-D-mannose → NADP(+) + GDP-L-fucose in the cytoplasm. r142 (EC 1.1.1.271), encoded by MC157100.
- GTP + D-mannose 1-phosphate → diphosphate + GDP-mannose in the mitochondrion. r140 (EC 2.7.7.13), encoded by MC175614.
- NAD(+) + D-sorbitol → D-fructose + NADH in the cytoplasm. r143 (EC 1.1.1.14), encoded by MC156685 or MC120093 or MC155501.
- ATP + D-fructose → ADP + D-fructose 6-phosphate in the cytoplasm. r131 (EC 2.7.1.1), encoded by MC147817 or MC150013 or MC140988 or MC187228 or MC145185 or MC190995 or MC142800 or MC166544 or MC36356 or MC173434.
- alpha-D-glucose + D-fructose → D-gluconolactone + D-glucitol in the cytoplasm. r148 (EC 1.1.99.28), encoded by MC138449.
- NAD(+) + D-sorbitol → NADH + D-fructose in the mitochondrion. r144 (EC 1.1.1.14), encoded by MC156685.
- ATP + D-mannose → ADP + D-mannose 6-phosphate in the cytoplasm. r145 (EC 2.7.1.1), encoded by MC147817 or MC150013 or MC140988 or MC187228 or MC145185 or MC190995 or MC142800 or MC166544 or MC36356.
- ATP + D-mannose → ADP + D-mannose 6-phosphate in the periplasm. r146 (EC 2.7.1.1), encoded by MC153099.
- alpha-D-glucose + D-fructose → D-gluconolactone + D-glucitol in the extracellular. r147 (EC 1.1.99.28), encoded by MC107566.

Genes: MC156915, MC115261, MC150877, MC147817, MC150013, MC140988, MC187228, MC145185, MC190995, MC142800, MC166544, MC36356, MC173434, MC153099, MC152631, MC157186, MC33893, MC143000, MC110487, MC136346, MC49912, MC151812, MC154675, MC176147, MC154976, MC31540, MC155478, MC175614, MC155835, MC156918, MC171756, MC141270, MC34756, MC157100, MC156685, MC120093, MC155501, MC107566, MC138449